One subsystem of Lactobacillus delbrueckii subsp. delbrueckii strain KCTC 13731 (Tjmoutinho/Lactobacillus), a genome-scale metabolic model of Lactobacillus delbrueckii subsp. delbrueckii: 6 reactions and 3 genes.
The model file names no subsystems; reactions are grouped by the subsystem or pathway that their identifiers have in BiGG, VMH, KEGG or MetaCyc, so a group may be only a fragment of its pathway.

1. chenodeoxycholoyltaurine amidohydrolase, EC 3.5.1.24, 3.5.1.74
   H2O + Taurochenodeoxycholate <-> Taurine + Chenodiol  (cytosol)
   Genes: 83684_._5_._peg_._209 or 83684_._5_._peg_._401

2. Taurocholate amidohydrolase, EC 3.5.1.24
   H2O + Taurocholate <-> Taurine + Cholate  (cytosol)
   Genes: 83684_._5_._peg_._209 or 83684_._5_._peg_._401

3. Glycocholate amidohydrolase, EC 3.5.1.24
   H2O + Glycocholate <-> Glycine + Cholate  (cytosol)
   Genes: 83684_._5_._peg_._209 or 83684_._5_._peg_._401

4. Glycochenodeoxycholate amidohydrolase, EC 3.5.1.24
   H2O + Glycochenodeoxycholate <-> Glycine + Chenodiol  (cytosol)
   Genes: 83684_._5_._peg_._209 or 83684_._5_._peg_._401

5. 3alpha,7alpha,12alpha-trihydroxy-5beta-cholanoyl-CoA:propanoyl-CoA C-acyltransferase, EC 2.3.1.176
   Propionyl-CoA + Choloyl-CoA <-> CoA + 3alpha,7alpha,12alpha-Trihydroxy-5beta-24-oxocholestanoyl-CoA  (cytosol)
   Genes: 83684_._5_._peg_._1043

6. Propanoyl-CoA:acetyl-CoA C-acyltransferase, EC 2.3.1.176
   Propionyl-CoA + Chenodeoxycholoyl-CoA <-> CoA + 3alpha,7alpha-Dihydroxy-5beta-24-oxocholestanoyl-CoA  (cytosol)
   Genes: 83684_._5_._peg_._1043

Genes: 83684_._5_._peg_._209, 83684_._5_._peg_._401, 83684_._5_._peg_._1043

Subsystem: Primary bile acid biosynthesis